BiGGr 562_28203: Alanine and Aspartate Metabolism
Organism: Escherichia coli (genome 562.28203)
9 reactions and 13 genes.
The model file names no subsystems; reactions are grouped by the subsystem or pathway that their identifiers have in BiGG, VMH, KEGG or MetaCyc, so a group may be only a fragment of its pathway.

reaction | equation | compartment | EC | gene rule | PMID
alanine racemase | L-alanine ⇌ D-alanine | cytosol | 5.1.1.1 | KMDMHLFH_01297 or KMDMHLFH_04354 | -
D-Amino acid dehydrogenase | FAD + D-alanine + H2O → FADH2(2-) + ammonium + pyruvate | cytosol | - | KMDMHLFH_01296 | -
L-alanine transaminase | 2-oxoglutarate(2-) + L-alanine ⇌ L-glutamate(1-) + pyruvate | cytosol | 2.6.1.2 | KMDMHLFH_02371 or KMDMHLFH_02446 | -
aspartate transaminase | 2-oxoglutarate(2-) + L-aspartate(1-) ⇌ L-glutamate(1-) + oxaloacetate(2-) | cytosol | 2.6.1.1 | KMDMHLFH_01018 or KMDMHLFH_04357 | -
L-asparaginase | L-asparagine + H2O → L-aspartate(1-) + ammonium | periplasm | 3.5.1.1, 3.5.1.38, 3.5.5.4 | KMDMHLFH_03059 | -
L-aspartase | L-aspartate(1-) → fumarate(2-) + ammonium | cytosol | 4.3.1.1 | KMDMHLFH_04455 | -
L-asparaginase | L-asparagine + H2O → L-aspartate(1-) + ammonium | cytosol | 3.5.1.1, 3.5.1.38, 3.5.5.4 | KMDMHLFH_01791 or KMDMHLFH_00907 | -
asparagine synthetase | L-aspartate(1-) + ATP(4-) + ammonium → adenosine 5'-monophosphate(2-) + L-asparagine + hydron + diphosphate(3-) | cytosol | 6.3.1.1, 6.3.5.4 | KMDMHLFH_04010 or KMDMHLFH_00673 | -
asparagine synthase (glutamine-hydrolysing) | L-aspartate(1-) + ATP(4-) + L-glutamine + H2O → adenosine 5'-monophosphate(2-) + L-asparagine + L-glutamate(1-) + hydron + diphosphate(3-) | cytosol | 6.3.5.4 | KMDMHLFH_00673 | -